# Lysine biosynthesis - Mycobacterium tuberculosis Beijing/NITR203
KEGG pathway mtj00300
Organism: Mycobacterium tuberculosis Beijing/NITR203 (Prokaryotes > Bacteria > Actinomycetota > Mycobacterium)
Genes are placed on KEGG's reference pathway by orthology. The organism may not use every step.
Class: Metabolism > Amino acid metabolism

[Lysine biosynthesis, succinyl-DAP pathway, aspartate => lysine (module M00016, complete in this genome)]
1. L-Aspartate => 4-Phospho-L-aspartate. ATP + L-Aspartate <=> ADP + 4-Phospho-L-aspartate (R00480, EC 2.7.2.4). Catalysed by aspartate kinase: J112_19935.
2. 4-Phospho-L-aspartate => L-Aspartate 4-semialdehyde. L-Aspartate 4-semialdehyde + Orthophosphate + NADP+ <=> 4-Phospho-L-aspartate + NADPH + H+ (R02291, EC 1.2.1.11). Catalysed by aspartate-semialdehyde dehydrogenase: J112_19930.
3. L-Aspartate 4-semialdehyde => (2S,4S)-4-Hydroxy-2,3,4,5-tetrahydrodipicolinate. L-Aspartate 4-semialdehyde + Pyruvate <=> (2S,4S)-4-Hydroxy-2,3,4,5-tetrahydrodipicolinate + H2O (R10147, EC 4.3.3.7). Catalysed by 4-hydroxy-tetrahydrodipicolinate synthase: J112_14750.
4. (2S,4S)-4-Hydroxy-2,3,4,5-tetrahydrodipicolinate => 2,3,4,5-Tetrahydrodipicolinate. 2,3,4,5-Tetrahydrodipicolinate + NAD+ + H2O <=> (2S,4S)-4-Hydroxy-2,3,4,5-tetrahydrodipicolinate + NADH + H+ (R04198, EC 1.17.1.8). Catalysed by 4-hydroxy-tetrahydrodipicolinate reductase: J112_14850. Alternatively: 2,3,4,5-Tetrahydrodipicolinate + NADP+ + H2O <=> (2S,4S)-4-Hydroxy-2,3,4,5-tetrahydrodipicolinate + NADPH + H+ (R04199, EC 1.17.1.8). Catalysed by 4-hydroxy-tetrahydrodipicolinate reductase: J112_14850.
5. 2,3,4,5-Tetrahydrodipicolinate => N-Succinyl-2-L-amino-6-oxoheptanedioate. Succinyl-CoA + 2,3,4,5-Tetrahydrodipicolinate + H2O <=> CoA + N-Succinyl-2-L-amino-6-oxoheptanedioate (R04365, EC 2.3.1.117). Catalysed by 2,3,4,5-tetrahydropyridine-2,6-dicarboxylate N-succinyltransferase: J112_06480.
6. N-Succinyl-2-L-amino-6-oxoheptanedioate <=> N-Succinyl-LL-2,6-diaminoheptanedioate. N-Succinyl-LL-2,6-diaminoheptanedioate + 2-Oxoglutarate <=> N-Succinyl-2-L-amino-6-oxoheptanedioate + L-Glutamate (R04475, EC 2.6.1.17). Catalysed by acetylornithine/N-succinyldiaminopimelate aminotransferase: argD (J112_08855); N-succinyldiaminopimelate aminotransferase: J112_04610.
7. N-Succinyl-LL-2,6-diaminoheptanedioate => LL-2,6-Diaminoheptanedioate. N-Succinyl-LL-2,6-diaminoheptanedioate + H2O <=> Succinate + LL-2,6-Diaminoheptanedioate (R02734, EC 3.5.1.18). Catalysed by succinyl-diaminopimelate desuccinylase: J112_06485.
8. LL-2,6-Diaminoheptanedioate <=> meso-2,6-Diaminoheptanedioate (R02735, EC 5.1.1.7). Catalysed by diaminopimelate epimerase: dapF (J112_14605).
9. meso-2,6-Diaminoheptanedioate => L-Lysine. meso-2,6-Diaminoheptanedioate <=> L-Lysine + CO2 (R00451, EC 4.1.1.20). Catalysed by diaminopimelate decarboxylase: J112_06965.

[Further reactions]
UDP-N-acetylmuramoyl-L-alanyl-gamma-D-glutamyl-meso-2,6-diaminopimelate => UDP-N-acetylmuramoyl-L-alanyl-D-glutamyl-6-carboxy-L-lysyl-D-alanyl-D-alanine. ATP + UDP-N-acetylmuramoyl-L-alanyl-gamma-D-glutamyl-meso-2,6-diaminopimelate + D-Alanyl-D-alanine <=> ADP + Orthophosphate + UDP-N-acetylmuramoyl-L-alanyl-D-glutamyl-6-carboxy-L-lysyl-D-alanyl-D-alanine (R04617, EC 6.3.2.10). Catalysed by UDP-N-acetylmuramoyl-tripeptide--D-alanyl-D-alanine ligase: J112_11560.
L-Homoserine <=> L-Aspartate 4-semialdehyde. L-Homoserine + NAD+ <=> L-Aspartate 4-semialdehyde + NADH + H+ (R01773, EC 1.1.1.3). Catalysed by homoserine dehydrogenase: J112_06970.
L-Homoserine <=> L-Aspartate 4-semialdehyde. L-Homoserine + NADP+ <=> L-Aspartate 4-semialdehyde + NADPH + H+ (R01775, EC 1.1.1.3). Catalysed by homoserine dehydrogenase: J112_06970.

[Modules complete in this genome]
Lysine biosynthesis, succinyl-DAP pathway, aspartate => lysine (M00016)
